Glyoxylate and dicarboxylate metabolism in Faecalibacterium prausnitzii
Subsystem of . (ModelSEED/MicrobiomeNotebooks), a genome-scale metabolic model of Faecalibacterium prausnitzii. It holds 5 reactions and 7 genes.
The model file names no subsystems; reactions are grouped by the subsystem or pathway that their identifiers have in BiGG, VMH, KEGG or MetaCyc, so a group may be only a fragment of its pathway.

- (R)-3-Hydroxybutanoyl-CoA <-> H2O + Crotonyl-CoA in the cytosol. (3R)-3-Hydroxybutanoyl-CoA hydro-lyase (EC 4.2.1.55), encoded by FNMBCG_06990.
- Tartrate -> H2O + Oxaloacetate in the cytosol. (R,R)-tartrate hydro-lyase (oxaloacetate-forming) (EC 4.2.1.32), encoded by FNMBCG_02925 and FNMBCG_02920.
- 2 H2O + O2 -> 2 H2O2 in the cytosol. hydrogen-peroxide:hydrogen-peroxide oxidoreductase (EC 1.11.1.21, 1.11.1.6), encoded by FNMBCG_12910.
- 4-Hydroxy-2-oxoglutarate <-> Pyruvate + Glyoxalate in the cytosol. 4-hydroxy-2-oxoglutarate glyoxylate-lyase (pyruvate-forming) (EC 4.1.3.16, 4.1.3.42), encoded by FNMBCG_11200 and FNMBCG_11200.
- H2O + 2-Phosphoglycolate -> Phosphate + Glycolate in the cytosol. 2-Phosphoglycolate phosphohydrolase (EC 3.1.3.18), encoded by FNMBCG_07335 or FNMBCG_14770.